One subsystem of AGORA2 Pediococcus acidilactici DSM 20284, a genome-scale metabolic model of Pediococcus acidilactici DSM 20284, version 2.01: 3 reactions and 4 genes.
Reactions are grouped by the subsystem they have in other AGORA2 strains.

- ATP + GTP → AMP + Guanosine 3-diphosphate 5-triphosphate + H+ in the cytoplasm. GTP diphosphokinase (EC 2.7.6.5), encoded by 862514.3.peg.1100 or 862514.3.peg.533 or 862514.3.peg.639.
- ATP + Riboflavin → ADP + FMN + H+ in the cytoplasm. Riboflavin Kinase (EC 2.7.1.26), encoded by 862514.3.329_17_19.peg.
- ATP + FMN + H+ → FAD + Diphosphate in the cytoplasm. FMN Adenylyltransferase (EC 2.7.7.2), encoded by 862514.3.329_17_19.peg.

Genes: 862514.3.329_17_19.peg, 862514.3.peg.1100, 862514.3.peg.533, 862514.3.peg.639

Subsystem: Vitamin B2 metabolism